Model Exported from COBRA Toolbox (emilpaulitz/PCM): Butanoate metabolism
Organism: an organism or community that the file does not name
4 reactions.

1. succinate:quinone oxidoreductase, EC 1.3.5.1
   Quinone + Succinate → 2 H+, proton + Fumarate + Hydroquinone  (chloroplast)
   Note: Imported from aragem model, gpr from Uniprot

2. 4-aminobutanoate:2-oxoglutarate aminotransferase, EC 2.6.1.19
   alpha-Ketoglutarate, 2-Oxoglutarate + H+, proton + 4-Aminobutanoate ⇌ Glutamate + Succinate semialdehyde  (chloroplast)
   Note: Evidence and GPR from Uniprot or BRENDA

3. L-glutamate 1-carboxy-lyase (4-aminobutanoate-forming), EC 4.1.1.15
   Glutamate + H+, proton → CO2, carbon dioxide + 4-Aminobutanoate  (chloroplast)
   Note: Evidence and GPR from Uniprot or BRENDA

4. succinate-semialdehyde:NAD+ oxidoreductase, EC 1.2.1.16, 1.2.1.24
   H2O, water + Nicotinamide adenine dinucleotide + Succinate semialdehyde → Nicotinamide adenine dinucleotide - reduced + H+, proton + Succinate  (chloroplast)
   Note: Evidence and GPR from Uniprot or BRENDA